Pathway: Teichoic acid biosynthesis - Acinetobacter baumannii AB307-0294
KEGG pathway abb00552
Organism: Acinetobacter baumannii AB307-0294 (Prokaryotes > Bacteria > other Gammaproteobacteria > Acinetobacter)
Projected from a reference pathway through KEGG orthologs, so not all of it need apply to this organism.
Class: Metabolism > Glycan biosynthesis and metabolism

## Reactions
* di-trans,poly-cis-Undecaprenyl diphosphate => di-trans,poly-cis-Undecaprenyl phosphate. di-trans,poly-cis-Undecaprenyl diphosphate + H2O <=> di-trans,poly-cis-Undecaprenyl phosphate + Orthophosphate (R05627, EC 3.6.1.27). Catalysed by undecaprenyl-diphosphatase: uppP (ABBFA_00700); undecaprenyl-diphosphatase: bcrC (ABBFA_03013), ybjG (ABBFA_03485).
